Lysine biosynthesis in Prevotella denticola F0289
Subsystem of KBase model GCF_000193395.1, a genome-scale metabolic model of Prevotella denticola F0289. It holds 6 reactions and 3 genes.
The model file names no subsystems; reactions are grouped by the subsystem or pathway that their identifiers have in BiGG, VMH, KEGG or MetaCyc, so a group may be only a fragment of its pathway.

reaction | equation | compartment | EC | gene rule | PMID
rxn02011_c0: UDP-N-acetylmuramoyl-L-alanyl-D-glutamate:(L)-meso-2,6-diaminoheptanedioate gamma-ligase (ADP-forming) | ATP + meso-2,6-Diaminopimelate + UDP-N-acetylmuramoyl-L-alanyl-D-glutamate → ADP + Phosphate + H+ + UDP-N-acetylmuramoyl-L-alanyl-D-gamma-glutamyl-meso-2-6-diaminopimelate | cytosol | 6.3.2.13 | HMPREF9137_RS03695 | -
rxn03164_c0: UDP-N-acetylmuramoyl-L-alanyl-D-glutamyl-meso-2,6-diaminoheptanedioate:D-alanyl-D-alanine ligase(ADP-forming) | ATP + Ala-Ala + UDP-N-acetylmuramoyl-L-alanyl-D-gamma-glutamyl-meso-2-6-diaminopimelate → ADP + Phosphate + H+ + UDP-N-acetylmuramoyl-L-alanyl-D-glutamyl-6-carboxy-L-lysyl-D-alanyl- D-alanine | cytosol | 6.3.2.10, 6.3.2.15 | - | -
rxn01991_c0: meso-2,6-diaminoheptanedioate:NADP+ oxidoreductase (deaminating) | H2O + NADP + meso-2,6-Diaminopimelate ⇌ NADPH + NH3 + H+ + L-2-Amino-6-oxopimelate | cytosol | 1.4.1.16 | HMPREF9137_RS08310 | -
rxn03012_c0: rxn03012 | L-2-Amino-6-oxopimelate ⇌ H2O + H+ + tetrahydrodipicolinate | cytosol | 3.5.99.- | - | -
rxn00313_c0: meso-2,6-diaminoheptanedioate carboxy-lyase (L-lysine-forming) | H+ + meso-2,6-Diaminopimelate → CO2 + L-Lysine | cytosol | 4.1.1.20 | HMPREF9137_RS04815 | -
rxn02929_c0: 2,3,4,5-Tetrahydrodipicolinate:NADP+ oxidoreductase | NADPH + H+ + Dihydrodipicolinate → NADP + tetrahydrodipicolinate | cytosol | 1.3.1.26 | - | -

Genes: HMPREF9137_RS03695, HMPREF9137_RS08310, HMPREF9137_RS04815